A KEGG organism pathway
Organism: Thalassotalea sp. LPB0316 (Prokaryotes > Bacteria > other Gammaproteobacteria > Thalassotalea)
Derived from the reference map by orthology, which does not show that the pathway is active here.

Reaction sequence 1 (genes listed for only part of it):
1. UDP-N-acetyl-alpha-D-glucosamine => UDP-3-O-(3-hydroxytetradecanoyl)-N-acetylglucosamine. (3R)-3-Hydroxytetradecanoyl-[acyl-carrier protein] + UDP-N-acetyl-alpha-D-glucosamine <=> Acyl-carrier protein + UDP-3-O-(3-hydroxytetradecanoyl)-N-acetylglucosamine (R04567, EC 2.3.1.129). Catalysed by UDP-N-acetylglucosamine acyltransferase: lpxA (LP316_09630).
2. UDP-3-O-(3-hydroxytetradecanoyl)-N-acetylglucosamine => UDP-3-O-(3-hydroxytetradecanoyl)-D-glucosamine. UDP-3-O-(3-hydroxytetradecanoyl)-N-acetylglucosamine + H2O <=> UDP-3-O-(3-hydroxytetradecanoyl)-D-glucosamine + Acetate (R04587, EC 3.5.1.108). Catalysed by UDP-3-O-[3-hydroxymyristoyl] N-acetylglucosamine deacetylase: lpxC (LP316_00840).
3. UDP-3-O-(3-hydroxytetradecanoyl)-D-glucosamine => UDP-2,3-bis(3-hydroxytetradecanoyl)glucosamine. UDP-3-O-(3-hydroxytetradecanoyl)-D-glucosamine + (3R)-3-Hydroxytetradecanoyl-[acyl-carrier protein] <=> UDP-2,3-bis(3-hydroxytetradecanoyl)glucosamine + Acyl-carrier protein (R04550, EC 2.3.1.191). Catalysed by UDP-3-O-[3-hydroxymyristoyl] glucosamine N-acyltransferase: lpxD (LP316_09620).
4. UDP-2,3-bis(3-hydroxytetradecanoyl)glucosamine => Lipid X. UDP-2,3-bis(3-hydroxytetradecanoyl)glucosamine + H2O <=> UMP + Lipid X (R04549, EC 3.6.1.54). Catalysed by UDP-2,3-diacylglucosamine hydrolase: lpxH (LP316_08325).
5. UDP-2,3-bis(3-hydroxytetradecanoyl)glucosamine + Lipid X => Lipid A disaccharide. UDP-2,3-bis(3-hydroxytetradecanoyl)glucosamine + Lipid X <=> UDP + Lipid A disaccharide (R04606, EC 2.4.1.182). Catalysed by lipid-A-disaccharide synthase: lpxB (LP316_09635).
6. Lipid A disaccharide => 2,3,2'3'-Tetrakis(3-hydroxytetradecanoyl)-D-glucosaminyl-1,6-beta-D-glucosamine 1,4'-bisphosphate. ATP + Lipid A disaccharide <=> ADP + 2,3,2'3'-Tetrakis(3-hydroxytetradecanoyl)-D-glucosaminyl-1,6-beta-D-glucosamine 1,4'-bisphosphate (R04657, EC 2.7.1.130). Catalysed by tetraacyldisaccharide 4'-kinase: lpxK (LP316_08890).
7. 2,3,2'3'-Tetrakis(3-hydroxytetradecanoyl)-D-glucosaminyl-1,6-beta-D-glucosamine 1,4'-bisphosphate => 3-Deoxy-D-manno-octulosonyl-lipid IV(A). Reaction R04658. No gene is listed for this step.
8. 3-Deoxy-D-manno-octulosonyl-lipid IV(A) => KDO2-lipid IVA. Reaction R05074. No gene is listed for this step.
9. KDO2-lipid IVA => Lauroyl-KDO2-lipid IV(A). Dodecanoyl-[acyl-carrier protein] + KDO2-lipid IVA <=> Lauroyl-KDO2-lipid IV(A) + Acyl-carrier protein (R05146, EC 2.3.1.241). Catalysed by Kdo2-lipid IVA lauroyltransferase/acyltransferase: lpxL (LP316_06470).
10. Lauroyl-KDO2-lipid IV(A) => KDO2-lipid A. Reaction R05075. No gene is listed for this step.

Further reactions:
- 3-Deoxy-D-manno-octulosonyl-lipid IV(A) => 4-O-Phospho-alpha-Kdo-(2->6)-lipid IVA. 3-Deoxy-D-manno-octulosonyl-lipid IV(A) + ATP <=> 4-O-Phospho-alpha-Kdo-(2->6)-lipid IVA + ADP (R09767, EC 2.7.1.166). Catalysed by 3-deoxy-D-manno-octulosonic acid kinase: LP316_03995.
- D-Arabinose 5-phosphate => 3-Deoxy-D-manno-octulosonate 8-phosphate. 3-Deoxy-D-manno-octulosonate 8-phosphate + Orthophosphate <=> Phosphoenolpyruvate + D-Arabinose 5-phosphate + H2O (R03254, EC 2.5.1.55). Catalysed by 2-dehydro-3-deoxyphosphooctonate aldolase (KDO 8-P synthase): kdsA (LP316_09155).
- 3-Deoxy-D-manno-octulosonate 8-phosphate => 3-Deoxy-D-manno-octulosonate. 3-Deoxy-D-manno-octulosonate 8-phosphate + H2O <=> 3-Deoxy-D-manno-octulosonate + Orthophosphate (R03350, EC 3.1.3.45). Catalysed by 3-deoxy-D-manno-octulosonate 8-phosphate phosphatase (KDO 8-P phosphatase): kdsC (LP316_06300).
- 3-Deoxy-D-manno-octulosonate => CMP-3-deoxy-D-manno-octulosonate. CTP + 3-Deoxy-D-manno-octulosonate <=> Diphosphate + CMP-3-deoxy-D-manno-octulosonate (R03351, EC 2.7.7.38). Catalysed by 3-deoxy-manno-octulosonate cytidylyltransferase (CMP-KDO synthetase): kdsB (LP316_08900).
- Octadecanoyl-[acyl-carrier protein] + H. pylori KDO2-lipid IVA <=> Stearoyl-KDO2-lipid IVA + Acyl-carrier protein (R12193, EC 2.3.1.-). Catalysed by Kdo2-lipid IVA lauroyltransferase/acyltransferase: lpxL.
- D-Arabinose 5-phosphate <=> D-Ribulose 5-phosphate (R01530, EC 5.3.1.13). Catalysed by arabinose-5-phosphate isomerase: LP316_06305.

The pathway described above: Lipopolysaccharide biosynthesis - Thalassotalea sp. LPB0316
KEGG pathway thab00540
Class: Metabolism > Glycan biosynthesis and metabolism
